One subsystem of SNB_75_Zielinski_2017_core (PhysiCelldFBA/dfba_sbml_models), a genome-scale metabolic model of Homo sapiens: 5 reactions and 6 genes.
The model file names no subsystems; reactions are grouped by the subsystem or pathway that their identifiers have in BiGG, VMH, KEGG or MetaCyc, so a group may be only a fragment of its pathway.

reaction | equation | compartment | EC | gene rule | PMID
methylenetetrahydrofolate dehydrogenase (NADP) | 5,10-Methylenetetrahydrofolate + NADP+ ⇌ 5,10-Methenyltetrahydrofolate + NADPH | cytosol | 1.5.1.5 | MTHFD1 | -
methenyltetrahydrofolate cyclohydrolase | H2O + 5,10-Methenyltetrahydrofolate ⇌ 10-Formyltetrahydrofolate + H+ | cytosol | 1.5.1.15, 3.5.4.9 | MTHFD1 or MTHFD2L or MTHFD2P1 | -
formyltetrahydrofolate dehydrogenase | 10-Formyltetrahydrofolate + H2O + NADP+ → CO2 + H+ + NADPH + 5,6,7,8-Tetrahydrofolate | cytosol | 1.5.1.6 | ALDH1L1 | -
methylenetetrahydrofolate dehydrogenase (NAD), mitochondrial | 5,10-Methylenetetrahydrofolate + NAD+ → 5,10-Methenyltetrahydrofolate + NADH | mitochondrion | 1.5.1.15 | MTHFD2 | -
methenyltetrahydrifikate cyclohydrolase, mitochondrial | H2O + 5,10-Methenyltetrahydrofolate ⇌ 10-Formyltetrahydrofolate + H+ | mitochondrion | 1.5.1.15, 3.5.4.9 | MTHFD1L or MTHFD2 | -

Subsystem: Folate Metabolism